# Cardiolipin Biosynthesis CL(18:1(9Z)/20:5(5Z,8Z,11Z,14Z,17Z)/20:4(5Z,8Z,11Z,14Z)/22:5(7Z,10Z,13Z,16Z,19Z)) (PW217546)

Organism: Homo sapiens
Category: Metabolic

## Reactions among these elements
1. Dihydroxyacetone phosphate + NADH => Glycerol 3-phosphate + NAD; catalysed by Glycerol-3-phosphate dehydrogenase [NAD(+)], cytoplasmic (GPD1)
2. CDP-DG(18:1(9Z)/20:5(5Z,8Z,11Z,14Z,17Z)) + Glycerol 3-phosphate => PGP(18:1(9Z)/20:5(5Z,8Z,11Z,14Z,17Z)) + Cytidine monophosphate; catalysed by CDP-diacylglycerol--glycerol-3-phosphate 3-phosphatidyltransferase, mitochondrial
3. Oleoyl-CoA + Glycerol 3-phosphate => Coenzyme A + LysoPA(18:1(9Z)/0:0); catalysed by Glycerol-3-phosphate acyltransferase (GPAM), glycerol-3-phosphate acyltransferase
4. LysoPA(18:1(9Z)/0:0) + Eicosapentaenoyl-CoA => Coenzyme A + PA(18:1(9Z)/20:5(5Z,8Z,11Z,14Z,17Z)); catalysed by 1-Acyl-sn-glycerol-3-phosphate acyltransferase epsilon

## Proteins
Glycerol-3-phosphate dehydrogenase [NAD(+)], cytoplasmic (GPD1, P21695); 1-Acyl-sn-glycerol-3-phosphate acyltransferase epsilon (AGPAT5, Q9NUQ2); Phosphatidate cytidylyltransferase 2 (CDS2, O95674); CDP-diacylglycerol--glycerol-3-phosphate 3-phosphatidyltransferase, mitochondrial (PGS1, Q32NB8); Phosphatidylglycerophosphatase and protein-tyrosine phosphatase 1 (PTPMT1, Q8WUK0); Cardiolipin synthase (CRLS1, Q9UJA2); Glycerol-3-phosphate acyltransferase

## Genes in the diagram
GPAM

## Metabolites
CDP-DG(18:1(9Z)/20:5(5Z,8Z,11Z,14Z,17Z)); CDP-DG(20:4(5Z,8Z,11Z,14Z)/22:5(7Z,10Z,13Z,16Z,19Z)); Coenzyme A; Cytidine monophosphate; Cytidine triphosphate; Dihydroxyacetone phosphate; Eicosapentaenoyl-CoA; Glycerol 3-phosphate; Hydrogen Ion; LysoPA(18:1(9Z)/0:0); NAD; NADH; Oleoyl-CoA; PA(18:1(9Z)/20:5(5Z,8Z,11Z,14Z,17Z)); PG(16:0/16:0); PGP(18:1(9Z)/20:5(5Z,8Z,11Z,14Z,17Z)); Phosphate; Pyrophosphate; Water

## Description
Cardiolipin (CL) is an important component of the inner mitochondrial membrane where it constitutes about 20% of the total lipid composition. It is essential for the optimal function of numerous enzymes that are involved in mitochondrial energy metabolism (Wikipedia). Cardiolipin biosynthesis occurs mainly in the mitochondria, but there also exists an alternative synthesis route for CDP-diacylglycerol that takes place in the endoplasmic reticulum. This second route may supplement this pathway. All membrane-localized enzymes are coloured dark green in the image. First, dihydroxyacetone phosphate (or glycerone phosphate) from glycolysis is used by the cytosolic enzyme glycerol-3-phosphate dehydrogenase [NAD(+)] to synthesize sn-glycerol 3-phosphate. Second, the mitochondrial outer membrane enzyme glycerol-3-phosphate acyltransferase esterifies an acyl-group to the sn-1 position of sn-glycerol 3-phosphate to form 1-acyl-sn-glycerol 3-phosphate (lysophosphatidic acid or LPA). Third, the enzyme 1-acyl-sn-glycerol-3-phosphate acyltransferase converts LPA into phosphatidic acid (PA or 1,2-diacyl-sn-glycerol 3-phosphate) by esterifying an acyl-group to the sn-2 position of the glycerol backbone. PA is then transferred to the inner mitochondrial membrane to continue cardiolipin synthesis. Fourth, magnesium-dependent phosphatidate cytidylyltransferase catalyzes the conversion of PA into CDP-diacylglycerol. Fifth, CDP-diacylglycerol--glycerol-3-phosphate 3-phosphatidyltransferase synthesizes phosphatidylglycerophosphate (PGP). Sixth, phosphatidylglycerophosphatase and protein-tyrosine phosphatase dephosphorylates PGP to form phosphatidylglycerol (PG). Last, cardiolipin synthase catalyzes the synthesis of cardiolipin by transferring a phosphatidyl group from a second CDP-diacylglycerol to PG. It requires a divalent metal cation cofactor.

## References
PMID 16678169, PMID 21173190, PMID 22409430, PMID 18238778, PMID 16460752